Triacylglycerol Degradation TG(18:2(9Z,12Z)/20:0/20:1(11Z)) (SMP0013136, PW014000)

Organism: Arabidopsis thaliana
Category: Metabolite Pathway / Metabolic

Reactions and transport
1. Water + TG(18:2(9Z,12Z)/20:0/20:1(11Z))[iso6] => Hydrogen Ion + 11Z-Eicosenoic acid + DG(18:2(9Z,12Z)/20:0/0:0); catalysed by triacylglycerol lipase (SDP1); EC 3.1.1.3
2. Water + DG(18:2(9Z,12Z)/20:0/0:0) => MG(0:0/20:0/0:0) + Linoleic acid + Hydrogen Ion; catalysed by diglyceride lipase (?); EC 3.1.1.34/3.1.1.79
3. MG(0:0/20:0/0:0) => MG(20:0/0:0/0:0); spontaneous
4. Water + MG(20:0/0:0/0:0) => Glycerol + Arachidic acid + Hydrogen Ion; catalysed by acylhydrolase (DSEL); EC 3.1.1.23
5. Glycerol + Adenosine triphosphate <=> Adenosine diphosphate + Hydrogen Ion + Glycerol 3-phosphate; catalysed by glycerol kinase (NHO1); EC 2.7.1.30
6. Transport: Glycerol 3-phosphate [Cytosol] => Glycerol 3-phosphate [Mitochondrial Inner Membrane]; transporter: glycerol 3-phosphate transporter (?)
7. Glycerol 3-phosphate + an electron-transfer quinone => Glycerone phosphate + electron-transfer quinol; catalysed by glycerol-3-phosphate dehydrogenase (SDP6); EC 1.1.5.3

Linked pathways
diacylglycerol and triacylglycerol biosynthesis via TG(18:2(9Z,12Z)/20:0/20:1(11Z))[iso6]

Proteins
glycerol kinase (NHO1, Q9M8L4); acylhydrolase (DSEL, O49523); glycerol 3-phosphate transporter (?, Z0Z000); glycerol-3-phosphate dehydrogenase (SDP6, Q9SS48); diglyceride lipase (?, Z0Z000); triacylglycerol lipase (SDP1, Q9LZA6)

Metabolites
11Z-Eicosenoic acid; Adenosine diphosphate; Adenosine triphosphate; Arachidic acid; DG(18:2(9Z,12Z)/20:0/0:0); Glycerol; Glycerol 3-phosphate; Glycerone phosphate; Hydrogen Ion; Linoleic acid; MG(0:0/20:0/0:0); MG(20:0/0:0/0:0); TG(18:2(9Z,12Z)/20:0/20:1(11Z))[iso6]; Water; an electron-transfer quinone; electron-transfer quinol

Description
In higher plants, the primary seed storage reserve is triacylglycerol rather than carbohydrates. Thus, triacylglycerol degradation is an important pathway from which plants obtain energy for growth. First, triacylglycerol lipase, an enzyme localized to the oil body (storage vacuole) membrane, catalyzes the conversion of a triglyceride into a 1,2-diglyceride. Second, the predicted enzyme diglyceride lipase (coloured orange in the image) is theorized to catalyze the conversion of a 1,2-diglyceride iinto a 2-acylglycerol. Third, a 2-acylglycerol is spontaneously converted into a 1-monoglyceride. Fourth, acylhydrolase catalyzes the conversion of a 1-monoglyceride into glycerol. Fifth, glycerol kinase catalyzes the conversion of glycerol into glycerol 3-phosphate. Sixth, glycerol-3-phosphate dehydrogenase (coloured dark green in the image), localized to the mitochondrial inner membrane, catalyzes the conversion of glycerol 3-phosphate into glycerone phosphate.

References
PMID 22303259, PMID 21477884, PMID 14756771, PMID 12586344, PMID 11130712, PMID 27862469, PMID 11130713